AGORA2 Staphylococcus aureus PPUKM 261 2009: Histidine metabolism
Organism: Staphylococcus aureus PPUKM 261 2009
16 reactions and 15 genes.

reaction | equation | compartment | EC | gene rule | PMID
ATP phosphoribosyltransferase | ATP + 5-Phospho-alpha-D-ribose 1-diphosphate → Diphosphate + 1-(5-Phosphoribosyl)-ATP | cytosol | 2.4.2.17 | 1235275.3.2893_2.peg | -
phosphoribosyl-ATP pyrophosphatase | Water + 1-(5-Phosphoribosyl)-ATP → proton + Diphosphate + 1-(5-Phosphoribosyl)-AMP | cytosol | 3.6.1.31 | 1235275.3.2885_5_4.peg | -
phosphoribosyl-AMP cyclohydrolase | Water + 1-(5-Phosphoribosyl)-AMP → 1-(5-Phosphoribosyl)-5-[(5-phosphoribosylamino)methylideneamino]imidazole-4-carboxamide | cytosol | 3.5.4.19 | 1235275.3.2885_5_4.peg | -
1-(5-phosphoribosyl)-5-[(5-phosphoribosylamino)methylideneamino)imidazole-4-carboxamide isomerase | 1-(5-Phosphoribosyl)-5-[(5-phosphoribosylamino)methylideneamino]imidazole-4-carboxamide ⇌ 5-[(5-phospho-1-deoxyribulos-1-ylamino)methylideneamino]-1-(5-phosphoribosyl)imidazole-4-carboxamide | cytosol | 5.3.1.16 | 1235275.3.2887_6.peg | -
Imidazole-glycerol-3-phosphate synthase | L-glutamine + 5-[(5-phospho-1-deoxyribulos-1-ylamino)methylideneamino]-1-(5-phosphoribosyl)imidazole-4-carboxamide → 5-Amino-1-(5-Phospho-D-ribosyl)imidazole-4-carboxamide + D-erythro-1-(Imidazol-4-yl)glycerol 3-phosphate + L-glutamate + proton | cytosol | 2.4.2.- | 1235275.3.2888_7.peg | -
imidazoleglycerol-phosphate dehydratase | D-erythro-1-(Imidazol-4-yl)glycerol 3-phosphate → Water + 3-(Imidazol-4-yl)-2-oxopropyl phosphate | cytosol | 4.2.1.19 | 1235275.3.2889_8.peg | -
Histidinol-phosphate aminotransferase (EC 2.6.1.9) | 2-Oxoglutarate + L-Histidinol phosphate ⇌ L-glutamate + 3-(Imidazol-4-yl)-2-oxopropyl phosphate | cytosol | 2.6.1.9 | C766_RS0103970 and C766_RS0114135 | -
formimidoylglutamase | N-Formimidoyl-L-glutamate + Water + proton → Formamide + L-glutamate | cytosol | 3.5.3.8 | C766_RS0112350 | -
histidinol-phosphatase | Water + L-Histidinol phosphate → L-Histidinol + hydrogenphosphate | cytosol | 3.1.3.15 | - | -
histidinol dehydrogenase | Water + L-Histidinol + 2 Nicotinamide adenine dinucleotide → 3 proton + L-histidine + 2 Nicotinamide adenine dinucleotide - reduced | cytosol | 1.1.1.23 | 1235275.3.2891_15.peg | -
Histidase | L-histidine → Ammonium + Urocanate | cytosol | 4.3.1.3 | C766_RS0100070 | -
Urocanase | Water + Urocanate → 4-Imidazolone-5-propanoate | cytosol | 4.2.1.49 | C766_RS0112335 | -
L-histidinol:NAD+ oxidoreductase | L-Histidinol + Nicotinamide adenine dinucleotide ⇌ proton + L-Histidinal + Nicotinamide adenine dinucleotide - reduced | cytosol | - | C766_RS0114140 | -
L-histidinal:NAD+ oxidoreductase | Water + L-Histidinal + Nicotinamide adenine dinucleotide → 2 proton + L-histidine + Nicotinamide adenine dinucleotide - reduced | cytosol | - | C766_RS0114140 | -
Imidazole Acetaldeyde Dehydrogenase | Water + imidazole-4-acetaldehyde + Nicotinamide adenine dinucleotide → 2 proton + imidazol-4-ylacetate + Nicotinamide adenine dinucleotide - reduced | cytosol | 1.2.1.3 | C766_RS0109655 or C766_RS0111325 | -
iad[c] amidohydrolase | Water + Indole-3-acetamide → indole-3-acetate + Ammonium | cytosol | 3.5.1.4 | C766_RS0110110 | -